A KEGG organism pathway
Organism: Bacillus cereus FRI-35 (Prokaryotes > Bacteria > Bacilli > Bacillus)
The steps and any description are KEGG's general ones. This genome's genes are matched to them by orthology.

## Reaction sequence 1
1) UDP-glucose => UDP-glucuronate. UDP-glucose + H2O + 2 NAD+ <=> UDP-glucuronate + 2 NADH + 2 H+ (R00286, EC 1.1.1.22). Catalysed by UDPglucose 6-dehydrogenase: BCK_09050, BCK_09390.
2) UDP-glucuronate <=> UDP-D-galacturonate (R01385, EC 5.1.3.6). Catalysed by UDP-glucuronate 4-epimerase: BCK_09055.

## Further reactions
D-Glucuronolactone <=> D-Glucarate. D-Glucuronolactone + NAD+ + 2 H2O <=> D-Glucarate + NADH + H+ (R02957, EC 1.2.1.3). Catalysed by aldehyde dehydrogenase (NAD+): BCK_01965, BCK_17490, BCK_20715.
2,5-Dioxopentanoate <=> 2-Oxoglutarate. 2,5-Dioxopentanoate + NADP+ + H2O <=> 2-Oxoglutarate + NADPH + H+ (R00264, EC 1.2.1.3). Catalysed by aldehyde dehydrogenase (NAD+): BCK_01965, BCK_17490, BCK_20715.

Name of this pathway: Ascorbate and aldarate metabolism - Bacillus cereus FRI-35
KEGG pathway bcer00053
Class: Metabolism > Carbohydrate metabolism

## Modules complete in this genome
UDP-GlcA/GalA biosynthesis, UDP-Glc => UDP-GlcA => UDP-GalA (M00999)
